Pathway: Biotin metabolism - Halomonas sp. A40-4
KEGG pathway hspe00780
Organism: Halomonas sp. A40-4 (Prokaryotes > Bacteria > other Gammaproteobacteria > Halomonas)
Derived from the reference map by orthology, which does not show that the pathway is active here.
Only part of this genome's gene assignments is listed here.
Class: Metabolism > Metabolism of cofactors and vitamins

## Biotin biosynthesis, pimeloyl-ACP/CoA => biotin (module M00123, complete in this genome)
Step 1: Pimeloyl-[acyl-carrier protein] => 8-Amino-7-oxononanoate. Pimeloyl-[acyl-carrier protein] + L-Alanine <=> 8-Amino-7-oxononanoate + Acyl-carrier protein + CO2 (R10124, EC 2.3.1.47). Catalysed by 8-amino-7-oxononanoate synthase: bioF (IT895_02900).
Step 2: New starting compound: Pimeloyl-CoA => 8-Amino-7-oxononanoate. Pimeloyl-CoA + L-Alanine <=> 8-Amino-7-oxononanoate + CoA + CO2 (R03210, EC 2.3.1.47). Catalysed by 8-amino-7-oxononanoate synthase: bioF.
Step 3: 8-Amino-7-oxononanoate => 7,8-Diaminononanoate. S-Adenosyl-L-methionine + 8-Amino-7-oxononanoate <=> S-Adenosyl-4-methylthio-2-oxobutanoate + 7,8-Diaminononanoate (R03231, EC 2.6.1.62). Catalysed by adenosylmethionine---8-amino-7-oxononanoate aminotransferase: bioA (IT895_02880).
Step 4: 7,8-Diaminononanoate => Dethiobiotin. ATP + 7,8-Diaminononanoate + CO2 <=> ADP + Orthophosphate + Dethiobiotin (R03182, EC 6.3.3.3). Catalysed by dethiobiotin synthetase: bioD (IT895_02885).
Step 5: Dethiobiotin => Biotin. Dethiobiotin + Sulfur donor + 2 S-Adenosyl-L-methionine + 2 e- + 2 H+ <=> Biotin + 2 L-Methionine + 2 5'-Deoxyadenosine (R01078, EC 2.8.1.6). Catalysed by biotin synthase: bioB (IT895_02905).

## Pimeloyl-ACP biosynthesis, BioC-BioH pathway, malonyl-ACP => pimeloyl-ACP (module M00572, partly present)
Step 1: Malonyl-[acyl-carrier protein] => Malonyl-[acp] methyl ester. S-Adenosyl-L-methionine + Malonyl-[acyl-carrier protein] <=> S-Adenosyl-L-homocysteine + Malonyl-[acp] methyl ester (R09543, EC 2.1.1.197). Catalysed by malonyl-CoA O-methyltransferase: bioC (IT895_02890).
Step 2: Malonyl-[acp] methyl ester => 3-Ketoglutaryl-[acp] methyl ester. Malonyl-[acp] methyl ester + Malonyl-[acyl-carrier protein] <=> 3-Ketoglutaryl-[acp] methyl ester + CO2 + Acyl-carrier protein (R10115, EC 2.3.1.179, 2.3.1.41). Catalysed by 3-oxoacyl-[acyl-carrier-protein] synthase I: fabB (IT895_00575); 3-oxoacyl-[acyl-carrier-protein] synthase II: fabF (IT895_10720).
Step 3: 3-Ketoglutaryl-[acp] methyl ester => 3-Hydroxyglutaryl-[acp] methyl ester. 3-Ketoglutaryl-[acp] methyl ester + NADPH + H+ <=> 3-Hydroxyglutaryl-[acp] methyl ester + NADP+ (R10116, EC 1.1.1.100). Catalysed by 3-oxoacyl-[acyl-carrier protein] reductase: IT895_05680, IT895_09855.
Step 4: 3-Hydroxyglutaryl-[acp] methyl ester => Enoylglutaryl-[acp] methyl ester. 3-Hydroxyglutaryl-[acp] methyl ester <=> Enoylglutaryl-[acp] methyl ester + H2O (R10117, EC 4.2.1.59). Catalysed by 3-hydroxyacyl-[acyl-carrier-protein] dehydratase: fabZ (IT895_02560).
Step 5: Enoylglutaryl-[acp] methyl ester => Glutaryl-[acp] methyl ester. Reaction R10118.
Step 6: Glutaryl-[acp] methyl ester => 3-Ketopimeloyl-[acp] methyl ester. Glutaryl-[acp] methyl ester + Malonyl-[acyl-carrier protein] <=> 3-Ketopimeloyl-[acp] methyl ester + CO2 + Acyl-carrier protein (R10119, EC 2.3.1.179, 2.3.1.41). Catalysed by 3-oxoacyl-[acyl-carrier-protein] synthase I: fabB; 3-oxoacyl-[acyl-carrier-protein] synthase II: fabF.
Step 7: 3-Ketopimeloyl-[acp] methyl ester => 3-Hydroxypimeloyl-[acp] methyl ester. 3-Ketopimeloyl-[acp] methyl ester + NADPH + H+ <=> 3-Hydroxypimeloyl-[acp] methyl ester + NADP+ (R10120, EC 1.1.1.100). Catalysed by 3-oxoacyl-[acyl-carrier protein] reductase: IT895_05680, IT895_09855.
Step 8: 3-Hydroxypimeloyl-[acp] methyl ester => Enoylpimeloyl-[acp] methyl ester. 3-Hydroxypimeloyl-[acp] methyl ester <=> Enoylpimeloyl-[acp] methyl ester + H2O (R10121, EC 4.2.1.59). Catalysed by 3-hydroxyacyl-[acyl-carrier-protein] dehydratase: fabZ.
Step 9: Enoylpimeloyl-[acp] methyl ester => Pimeloyl-[acyl-carrier protein] methyl ester. Reaction R10122.
Step 10: Pimeloyl-[acyl-carrier protein] methyl ester => Pimeloyl-[acyl-carrier protein]. Reaction R09725.

## Further reactions
  8-Amino-7-(carboxyamino)nonanoate => Dethiobiotin. 8-Amino-7-(carboxyamino)nonanoate + ATP <=> Dethiobiotin + ADP + Orthophosphate (R12934, EC 6.3.3.3). Catalysed by dethiobiotin synthetase: bioD.

## Modules complete in this genome
  Biotin biosynthesis, pimeloyl-ACP/CoA => biotin (M00123)
